A KEGG organism pathway
Organism: Halobacterium noricense (Prokaryotes > Archaea > Methanobacteriota > Halobacterium) (part 2 of 2)
Derived from the reference map by orthology, which does not show that the pathway is active here.

[Further reactions]
- 5,10-Methenyltetrahydrofolate <=> 5,10-Methylenetetrahydrofolate. 5,10-Methylenetetrahydrofolate + NADP+ <=> 5,10-Methenyltetrahydrofolate + NADPH (R01220, EC 1.5.1.5). Catalysed by methylenetetrahydrofolate dehydrogenase (NADP+) / methenyltetrahydrofolate cyclohydrolase: LT974_10110.
- Maleic acid <=> Fumarate (R01087, EC 5.2.1.1). Catalysed by maleate isomerase: LT974_08115.
- (2R)-3-Sulfolactate <=> 3-Sulfopyruvate. (2R)-3-Sulfolactate + NAD+ <=> 3-Sulfopyruvate + NADH + H+ (R07136, EC 1.1.1.37). Catalysed by malate dehydrogenase: LT974_15405.
- L-Aspartate <=> 4-Phospho-L-aspartate. ATP + L-Aspartate <=> ADP + 4-Phospho-L-aspartate (R00480, EC 2.7.2.4). Catalysed by aspartate kinase: LT974_14680.
- 4-Phospho-L-aspartate <=> L-Aspartate 4-semialdehyde. L-Aspartate 4-semialdehyde + Orthophosphate + NADP+ <=> 4-Phospho-L-aspartate + NADPH + H+ (R02291, EC 1.2.1.11). Catalysed by aspartate-semialdehyde dehydrogenase: asd (LT974_10690).
- D-Galacturonate <=> D-Tagaturonate (R01983, EC 5.3.1.12). Catalysed by glucuronate isomerase: uxaC (LT974_07965).
- Oxaloacetate <=> Phosphoenolpyruvate. ATP + Oxaloacetate <=> ADP + Phosphoenolpyruvate + CO2 (R00341, EC 4.1.1.49). Catalysed by phosphoenolpyruvate carboxykinase (ATP): LT974_07920.
- (S)-Malate <=> Pyruvate + CO2. (S)-Malate + NADP+ <=> Pyruvate + CO2 + NADPH + H+ (R00216, EC 1.1.1.40). Catalysed by malate dehydrogenase (oxaloacetate-decarboxylating)(NADP+): LT974_11520.
- 3'-Phosphoadenylyl sulfate <=> Sulfite. Thioredoxin + 3'-Phosphoadenylyl sulfate <=> Thioredoxin disulfide + Sulfite + Adenosine 3',5'-bisphosphate (R02021, EC 1.8.4.8). Catalysed by phosphoadenosine phosphosulfate reductase: LT974_03020.
- Acetaldehyde <=> Acetate. Acetaldehyde + NAD+ + H2O <=> Acetate + NADH + H+ (R00710, EC 1.2.1.3). Catalysed by aldehyde dehydrogenase (NAD+): LT974_04235, LT974_08660, LT974_08835.
- Acetate <=> Acetyl-CoA. ATP + Acetate + CoA <=> ADP + Acetyl-CoA + Orthophosphate (R00229, EC 6.2.1.13). Catalysed by acetate---CoA ligase (ADP-forming) subunit alpha: LT974_08710; acetate---CoA ligase (ADP-forming) subunit beta: LT974_08715.
- Succinate <=> Succinyl-CoA. Succinyl-CoA + Acetate <=> Acetyl-CoA + Succinate (R10343, EC 2.8.3.18). Catalysed by succinyl-CoA:acetate CoA-transferase: LT974_08870.
- Pyruvate <=> Phosphoenolpyruvate. ATP + Pyruvate <=> ADP + Phosphoenolpyruvate (R00200, EC 2.7.1.40). Catalysed by pyruvate kinase: pyk (LT974_02375).
- Phosphoenolpyruvate <=> Enolpyruvoyl-2-diphospho-5'-guanosine. Phosphoenolpyruvate + GTP <=> Enolpyruvoyl-2-diphospho-5'-guanosine + Diphosphate (R12646, EC 2.7.7.105). Catalysed by 2-phospho-L-lactate/phosphoenolpyruvate guanylyltransferase: cofC.
- Enolpyruvoyl-2-diphospho-5'-guanosine + 7,8-Didemethyl-8-hydroxy-5-deazariboflavin <=> Dehydro coenzyme F420-0. Enolpyruvoyl-2-diphospho-5'-guanosine + 7,8-Didemethyl-8-hydroxy-5-deazariboflavin <=> GMP + Dehydro coenzyme F420-0 (R12648, EC 2.7.8.28). Catalysed by LPPG:FO 2-phospho-L-lactate transferase: cofD.
- Pyruvate <=> Acetyl-CoA. Pyruvate + CoA + NAD+ <=> Acetyl-CoA + CO2 + NADH + H+ (R00209, EC 1.2.1.104). Catalysed by pyruvate dehydrogenase E1 component subunit alpha: LT974_08600, LT974_13060, pdhA (LT974_15250); pyruvate dehydrogenase E1 component subunit beta: LT974_08595, LT974_15255; dihydrolipoyl dehydrogenase: lpdA (LT974_08585), lpdA (LT974_15265); pyruvate dehydrogenase E2 component (dihydrolipoyllysine-residue acetyltransferase): LT974_08590, LT974_15260.
- (S)-3-Hydroxybutanoyl-CoA <=> Acetoacetyl-CoA. (S)-3-Hydroxybutanoyl-CoA + NADP+ <=> Acetoacetyl-CoA + NADPH + H+ (R01976, EC 1.1.1.157). Catalysed by 3-hydroxybutyryl-CoA dehydrogenase: LT974_04795.
- L-Glutamate <=> L-Glutamine. 2 L-Glutamate + 2 Oxidized ferredoxin <=> L-Glutamine + 2-Oxoglutarate + 2 Reduced ferredoxin + 2 H+ (R00021, EC 1.4.7.1). Catalysed by glutamate synthase (ferredoxin): gltB (LT974_02880).
- L-Glutamate <=> 2-Oxoglutarate. L-Glutamate + NAD+ + H2O <=> 2-Oxoglutarate + Ammonia + NADH + H+ (R00243, EC 1.4.1.3). Catalysed by glutamate dehydrogenase (NAD(P)+): LT974_03340, LT974_04630, LT974_07885.
- 2-Oxoglutarate <=> Succinyl-CoA. 2-Oxoglutarate + CoA + NAD+ <=> Succinyl-CoA + CO2 + NADH + H+ (R08549, EC 1.2.1.105). Catalysed by dihydrolipoyl dehydrogenase: lpdA.
- 4-Aminobutanoate <=> Succinate semialdehyde. 4-Aminobutanoate + 2-Oxoglutarate <=> Succinate semialdehyde + L-Glutamate (R01648, EC 2.6.1.19). Catalysed by 4-aminobutyrate aminotransferase: LT974_10045; 4-aminobutyrate aminotransferase / (S)-3-amino-2-methylpropionate transaminase / 5-aminovalerate transaminase: LT974_07685.
- L-Glutamate <=> L-Glutamyl-tRNA(Glu). tRNA(Glu) + L-Glutamate + ATP <=> L-Glutamyl-tRNA(Glu) + Diphosphate + AMP (R05578, EC 6.1.1.17). Catalysed by glutamyl-tRNA synthetase: LT974_10915.
- L-Glutamyl-tRNA(Glu) <=> (S)-4-Amino-5-oxopentanoate. L-Glutamyl-tRNA(Glu) + NADPH + H+ <=> (S)-4-Amino-5-oxopentanoate + tRNA(Glu) + NADP+ (R04109, EC 1.2.1.70). Catalysed by glutamyl-tRNA reductase: hemA (LT974_12285).
- (S)-4-Amino-5-oxopentanoate <=> 5-Aminolevulinate. 5-Aminolevulinate <=> (S)-4-Amino-5-oxopentanoate (R02272, EC 5.4.3.8). Catalysed by glutamate-1-semialdehyde 2,1-aminomutase: LT974_14440.
- 5-Aminolevulinate <=> Porphobilinogen. 2 5-Aminolevulinate <=> Porphobilinogen + 2 H2O (R00036, EC 4.2.1.24). Catalysed by porphobilinogen synthase: hemB (LT974_14435).
- Porphobilinogen <=> Hydroxymethylbilane. 4 Porphobilinogen + H2O <=> Hydroxymethylbilane + 4 Ammonia (R00084, EC 2.5.1.61). Catalysed by hydroxymethylbilane synthase: hemC (LT974_14455).
- Hydroxymethylbilane <=> Uroporphyrinogen III. Hydroxymethylbilane <=> Uroporphyrinogen III + H2O (R03165, EC 4.2.1.75). Catalysed by uroporphyrinogen-III synthase: LT974_14465.
- Uroporphyrinogen III <=> Precorrin 2. 2 S-Adenosyl-L-methionine + Uroporphyrinogen III <=> 2 S-Adenosyl-L-homocysteine + Precorrin 2 (R03194, EC 2.1.1.107). Catalysed by uroporphyrin-III C-methyltransferase: cobA (LT974_14460).
- Isocitrate <=> Glyoxylate. Isocitrate <=> Succinate + Glyoxylate (R00479, EC 4.1.3.1). Catalysed by isocitrate/methylisocitrate lyase: aceA (LT974_13705).
- 3-Phospho-D-glycerate <=> 3-Phosphonooxypyruvate. 3-Phospho-D-glycerate + NAD+ <=> 3-Phosphonooxypyruvate + NADH + H+ (R01513, EC 1.1.1.95). Catalysed by D-3-phosphoglycerate dehydrogenase / 2-oxoglutarate reductase: serA (LT974_00130), LT974_08455.
- D-Glyceraldehyde 3-phosphate <=> 3-Phospho-D-glycerate. D-Glyceraldehyde 3-phosphate + NADP+ + H2O <=> 3-Phospho-D-glycerate + NADPH + H+ (R01058, EC 1.2.1.90). Catalysed by glyceraldehyde-3-phosphate dehydrogenase [NAD(P)+]: LT974_05480, LT974_09800.
- D-Glyceraldehyde 3-phosphate <=> 3-Phospho-D-glycerate. D-Glyceraldehyde 3-phosphate + NAD+ + H2O <=> 3-Phospho-D-glycerate + NADH + H+ (R10860, EC 1.2.1.90). Catalysed by glyceraldehyde-3-phosphate dehydrogenase [NAD(P)+]: LT974_05480, LT974_09800.
- D-Ribose 5-phosphate <=> 5-Phospho-alpha-D-ribose 1-diphosphate. ATP + D-Ribose 5-phosphate <=> AMP + 5-Phospho-alpha-D-ribose 1-diphosphate (R01049, EC 2.7.6.1). Catalysed by ribose-phosphate pyrophosphokinase: prs (LT974_14255).
- Hydrogen sulfide + O-Acetyl-L-serine <=> Acetate + L-Cysteine. O-Acetyl-L-serine + Hydrogen sulfide <=> L-Cysteine + Acetate (R00897, EC 2.5.1.47). Catalysed by cysteine synthase: cysK (LT974_00280), LT974_03435, LT974_09160.
- L-Serine <=> 5,10-Methylenetetrahydromethanopterin. L-Serine + 5,6,7,8-Tetrahydromethanopterin <=> 5,10-Methylenetetrahydromethanopterin + Glycine + H2O (R09099, EC 2.1.2.1). Catalysed by glycine hydroxymethyltransferase: LT974_10115.
- 2-Phospho-D-glycerate <=> 3-Phospho-D-glycerate (R01518, EC 5.4.2.12). Catalysed by 2,3-bisphosphoglycerate-independent phosphoglycerate mutase: gpmI (LT974_12895).
- alpha-D-Glucose 6-phosphate <=> beta-D-Fructose 6-phosphate (R02740, EC 5.3.1.9). Catalysed by glucose-6-phosphate isomerase: LT974_13280.
- 2,5-Dihydroxybenzoate <=> Maleylpyruvate. 2,5-Dihydroxybenzoate + Oxygen <=> Maleylpyruvate (R02656, EC 1.13.11.4). Catalysed by gentisate 1,2-dioxygenase: LT974_08730.
- Formate <=> CO2. Formate + NAD+ <=> H+ + CO2 + NADH (R00519, EC 1.17.1.9). Catalysed by formate dehydrogenase major subunit: LT974_04355; formate dehydrogenase iron-sulfur subunit: LT974_04350.
- Formate <=> CO2. Formate + Coenzyme F420 <=> CO2 + Reduced coenzyme F420 (R10797, EC 1.17.98.3). Catalysed by formate dehydrogenase (coenzyme F420) alpha subunit: fdhF.
- 4-Hydroxybenzoate <=> 4-Hydroxybenzoyl-CoA. 4-Hydroxybenzoyl-CoA + H2O <=> 4-Hydroxybenzoate + CoA (R01301, EC 3.1.2.23). Catalysed by 4-hydroxybenzoyl-CoA thioesterase: LT974_08720.
- 2,3-Dihydroxytoluene <=> 2-Hydroxy-6-keto-2,4-heptadienoate. 2,3-Dihydroxytoluene + Oxygen <=> 2-Hydroxy-6-keto-2,4-heptadienoate (R04089, EC 1.13.11.2). Catalysed by catechol 2,3-dioxygenase: LT974_01970.
- Methylitaconate <=> 2,3-Dimethylmaleate (R03070, EC 5.3.3.6). Catalysed by methylitaconate Delta-isomerase: LT974_08405.
- L-Aspartate 4-semialdehyde <=> (2S,4S)-4-Hydroxy-2,3,4,5-tetrahydrodipicolinate. L-Aspartate 4-semialdehyde + Pyruvate <=> (2S,4S)-4-Hydroxy-2,3,4,5-tetrahydrodipicolinate + H2O (R10147, EC 4.3.3.7). Catalysed by 4-hydroxy-tetrahydrodipicolinate synthase: dapA (LT974_02775), LT974_07800, LT974_07840.
- 3-Oxopimeloyl-CoA <=> Glutaryl-CoA. 3-Oxopimeloyl-CoA + CoA <=> Glutaryl-CoA + Acetyl-CoA (R05586, EC 2.3.1.16). Catalysed by acetyl-CoA acyltransferase: LT974_13590.
- Ammonia <=> L-Glutamine. ATP + L-Glutamate + Ammonia <=> ADP + Orthophosphate + L-Glutamine (R00253, EC 6.3.1.2). Catalysed by glutamine synthetase: glnA (LT974_13730).
- Acrylic acid <=> Acrylamide. Acrylic acid + Ammonia <=> Acrylamide + H2O (R05551, EC 3.5.1.4). Catalysed by amidase: LT974_08175.
- O-Succinyl-L-homoserine + Hydrogen sulfide <=> L-Homocysteine + Succinate (R01288, EC 2.5.1.48). Catalysed by cystathionine gamma-synthase: LT974_09225.
- Anthranilate <=> Anthraniloyl-CoA. ATP + Anthranilate + CoA <=> AMP + Diphosphate + Anthraniloyl-CoA (R00982, EC 6.2.1.32). Catalysed by 2-aminobenzoate-CoA ligase: LT974_08145.
- Anthraniloyl-CoA <=> 2-Amino-5-oxocyclohex-1-enecarbonyl-CoA. Anthraniloyl-CoA + Oxygen + 2 NADH + 2 H+ <=> 2-Amino-5-oxocyclohex-1-enecarbonyl-CoA + H2O + 2 NAD+ (R03998, EC 1.14.13.40). Catalysed by anthraniloyl-CoA monooxygenase: LT974_08360.
- Anthraniloyl-CoA <=> 2-Amino-5-oxocyclohex-1-enecarbonyl-CoA. Anthraniloyl-CoA + Oxygen + 2 NADPH + 2 H+ <=> 2-Amino-5-oxocyclohex-1-enecarbonyl-CoA + H2O + 2 NADP+ (R03999, EC 1.14.13.40). Catalysed by anthraniloyl-CoA monooxygenase: LT974_08360.
- Thiosulfate <=> Sulfite. Thiosulfate + Cyanide ion <=> Sulfite + Thiocyanate (R01931, EC 2.8.1.1). Catalysed by thiosulfate/3-mercaptopyruvate sulfurtransferase: LT974_15280, LT974_15285; thiosulfate sulfurtransferase: LT974_00920.
- Carbamoyl phosphate <=> Ammonia + CO2. ATP + Ammonia + HCO3- <=> ADP + Carbamoyl phosphate + H2O (R00150, EC 2.7.2.2). Catalysed by carbamate kinase: LT974_14980.
- UDP-glucose <=> UDP-glucuronate. UDP-glucose + H2O + 2 NAD+ <=> UDP-glucuronate + 2 NADH + 2 H+ (R00286, EC 1.1.1.22). Catalysed by UDPglucose 6-dehydrogenase: LT974_06375.
- O-Phospho-L-serine <=> L-Serine. O-Phospho-L-serine + H2O <=> L-Serine + Orthophosphate (R00582, EC 3.1.3.3). Catalysed by phosphoserine phosphatase: serB (LT974_00135).
- Ethanol <=> Acetaldehyde. Ethanol + NAD+ <=> Acetaldehyde + NADH + H+ (R00754, EC 1.1.1.1). Catalysed by alcohol dehydrogenase: LT974_00780, LT974_08520.
- D-Fructose <=> D-Fructose 1-phosphate. ATP + D-Fructose <=> ADP + D-Fructose 1-phosphate (R00866, EC 2.7.1.3). Catalysed by ketohexokinase: LT974_04585.
- D-Fructose 1-phosphate <=> Glycerone phosphate. D-Fructose 1-phosphate <=> Glycerone phosphate + D-Glyceraldehyde (R02568, EC 4.1.2.13). Catalysed by fructose-bisphosphate aldolase, class I: LT974_04785, LT974_09805; fructose-bisphosphate aldolase / 2-amino-3,7-dideoxy-D-threo-hept-6-ulosonate synthase: LT974_02305.
- beta-D-Glucose <=> D-Glucono-1,5-lactone. beta-D-Glucose + NAD+ <=> D-Glucono-1,5-lactone + NADH + H+ (R01520, EC 1.1.1.47). Catalysed by glucose 1-dehydrogenase: LT974_10405.
- beta-D-Glucose <=> D-Glucono-1,5-lactone. beta-D-Glucose + NADP+ <=> D-Glucono-1,5-lactone + NADPH + H+ (R01521, EC 1.1.1.47). Catalysed by glucose 1-dehydrogenase: LT974_10405.
- beta-D-Glucose <=> beta-D-Glucose 6-phosphate. ATP + beta-D-Glucose <=> ADP + beta-D-Glucose 6-phosphate (R01600, EC 2.7.1.2). Catalysed by glucokinase: LT974_00835.
- alpha-D-Glucose <=> alpha-D-Glucose 6-phosphate. ATP + alpha-D-Glucose <=> ADP + alpha-D-Glucose 6-phosphate (R01786, EC 2.7.1.2). Catalysed by glucokinase: LT974_00835.
- D-Glucose 1-phosphate <=> alpha-D-Glucose 6-phosphate (R00959, EC 5.4.2.2). Catalysed by phosphomannomutase / phosphoglucomutase: glmM (LT974_14270).
- Butanal <=> Butanoyl-CoA. Butanal + CoA + NAD+ <=> Butanoyl-CoA + NADH + H+ (R01172, EC 1.2.1.10). Catalysed by acetaldehyde dehydrogenase: LT974_08830.
- Benzoyl phosphate <=> Benzoate. Benzoyl phosphate + H2O <=> Benzoate + Orthophosphate (R01421, EC 3.6.1.7). Catalysed by acylphosphatase: LT974_09835.
- D-Glucuronate <=> D-Fructuronate (R01482, EC 5.3.1.12). Catalysed by glucuronate isomerase: uxaC.
- Pyridoxine <=> Pyridoxal. Pyridoxine + NADP+ <=> Pyridoxal + NADPH + H+ (R01708, EC 1.1.1.65). Catalysed by pyridoxine 4-dehydrogenase: LT974_01240.
- L-Homoserine <=> O-Phospho-L-homoserine. ATP + L-Homoserine <=> ADP + O-Phospho-L-homoserine (R01771, EC 2.7.1.39). Catalysed by homoserine kinase: LT974_12435.
- O-Phospho-L-homoserine <=> L-Threonine. O-Phospho-L-homoserine + H2O <=> L-Threonine + Orthophosphate (R01466, EC 4.2.3.1). Catalysed by threonine synthase: thrC (LT974_00115), LT974_03835, LT974_13810.
- L-Threonine <=> Glycine. L-Threonine <=> Glycine + Acetaldehyde (R00751, EC 4.1.2.48). Catalysed by threonine aldolase: LT974_00485.
- L-Homoserine <=> L-Aspartate 4-semialdehyde. L-Homoserine + NAD+ <=> L-Aspartate 4-semialdehyde + NADH + H+ (R01773, EC 1.1.1.3). Catalysed by homoserine dehydrogenase: LT974_01000.
- L-Homoserine <=> L-Aspartate 4-semialdehyde. L-Homoserine + NADP+ <=> L-Aspartate 4-semialdehyde + NADPH + H+ (R01775, EC 1.1.1.3). Catalysed by homoserine dehydrogenase: LT974_01000.
- L-Homoserine <=> O-Succinyl-L-homoserine. Succinyl-CoA + L-Homoserine <=> CoA + O-Succinyl-L-homoserine (R01777, EC 2.3.1.46). Catalysed by homoserine O-acetyltransferase/O-succinyltransferase: metX (LT974_00150).
- Digalacturonate <=> D-Galacturonate. Digalacturonate + H2O <=> 2 D-Galacturonate (R07413, EC 3.2.1.67). Catalysed by galacturan 1,4-alpha-galacturonidase: LT974_07945.
- N-Succinyl-LL-2,6-diaminoheptanedioate <=> LL-2,6-Diaminoheptanedioate. N-Succinyl-LL-2,6-diaminoheptanedioate + H2O <=> Succinate + LL-2,6-Diaminoheptanedioate (R02734, EC 3.5.1.18). Catalysed by succinyl-diaminopimelate desuccinylase: LT974_02800, LT974_15825, LT974_16630.
- LL-2,6-Diaminoheptanedioate <=> meso-2,6-Diaminoheptanedioate (R02735, EC 5.1.1.7). Catalysed by diaminopimelate epimerase: dapF (LT974_02795).
- meso-2,6-Diaminoheptanedioate <=> L-Lysine. meso-2,6-Diaminoheptanedioate <=> L-Lysine + CO2 (R00451, EC 4.1.1.20). Catalysed by diaminopimelate decarboxylase: lysA (LT974_02790).
- D-Fructose <=> D-Fructose 1-phosphate. Protein N(pi)-phospho-L-histidine + D-Fructose <=> Protein histidine + D-Fructose 1-phosphate (R03232, EC 2.7.1.202). Catalysed by fructose PTS system EIIA component: LT974_09780; fructose PTS system EIIB component: LT974_09765; fructose PTS system EIIBC or EIIC component: LT974_09785.
- 7-Methyl-3-oxo-6-octenoyl-CoA <=> 5-Methylhex-4-enoyl-CoA + Acetyl-CoA. 7-Methyl-3-oxo-6-octenoyl-CoA + CoA <=> 5-Methylhex-4-enoyl-CoA + Acetyl-CoA (R08091, EC 2.3.1.16). Catalysed by acetyl-CoA acyltransferase: LT974_13590.
- 5-Methyl-3-oxo-4-hexenoyl-CoA <=> 3-Methylcrotonyl-CoA. 5-Methyl-3-oxo-4-hexenoyl-CoA + CoA <=> 3-Methylcrotonyl-CoA + Acetyl-CoA (R08095, EC 2.3.1.16). Catalysed by acetyl-CoA acyltransferase: LT974_13590.
- 2,3,4,5-Tetrahydrodipicolinate <=> (2S,4S)-4-Hydroxy-2,3,4,5-tetrahydrodipicolinate. 2,3,4,5-Tetrahydrodipicolinate + NAD+ + H2O <=> (2S,4S)-4-Hydroxy-2,3,4,5-tetrahydrodipicolinate + NADH + H+ (R04198, EC 1.17.1.8). Catalysed by 4-hydroxy-tetrahydrodipicolinate reductase: dapB (LT974_02780).
- 2,3,4,5-Tetrahydrodipicolinate <=> (2S,4S)-4-Hydroxy-2,3,4,5-tetrahydrodipicolinate. 2,3,4,5-Tetrahydrodipicolinate + NADP+ + H2O <=> (2S,4S)-4-Hydroxy-2,3,4,5-tetrahydrodipicolinate + NADPH + H+ (R04199, EC 1.17.1.8). Catalysed by 4-hydroxy-tetrahydrodipicolinate reductase: dapB.
- 2,3,4,5-Tetrahydrodipicolinate <=> N-Succinyl-2-L-amino-6-oxoheptanedioate. Succinyl-CoA + 2,3,4,5-Tetrahydrodipicolinate + H2O <=> CoA + N-Succinyl-2-L-amino-6-oxoheptanedioate (R04365, EC 2.3.1.117). Catalysed by 2,3,4,5-tetrahydropyridine-2,6-dicarboxylate N-succinyltransferase: LT974_02785.
- 3-Sulfocatechol <=> 2-Hydroxymuconate. 3-Sulfocatechol + Oxygen + H2O <=> 2-Hydroxymuconate + Sulfite (R07795, EC 1.13.11.2). Catalysed by catechol 2,3-dioxygenase: LT974_01970.
- Chloroacetaldehyde <=> Chloroacetic acid. Chloroacetaldehyde + NAD+ + H2O <=> Chloroacetic acid + NADH + H+ (R05286, EC 1.2.1.3). Catalysed by aldehyde dehydrogenase (NAD+): LT974_04235, LT974_08660, LT974_08835.
- Chloroacetic acid <=> Glycolate. Chloroacetic acid + H2O <=> Glycolate + Hydrochloric acid (R05287, EC 3.8.1.2). Catalysed by 2-haloacid dehalogenase: LT974_05465.
- trans-3-Chloro-2-propene-1-ol <=> trans-3-Chloroallyl aldehyde. trans-3-Chloro-2-propene-1-ol + NAD+ <=> trans-3-Chloroallyl aldehyde + NADH + H+ (R05233, EC 1.1.1.1). Catalysed by alcohol dehydrogenase: LT974_00780, LT974_08520.
- trans-3-Chloroallyl aldehyde <=> trans-3-Chloroacrylic acid. trans-3-Chloroallyl aldehyde + H2O <=> trans-3-Chloroacrylic acid + 2 H+ (R05237, EC 1.2.1.3). Catalysed by aldehyde dehydrogenase (NAD+): LT974_04235, LT974_08660, LT974_08835.
- cis-3-Chloro-2-propene-1-ol <=> cis-3-Chloroallyl aldehyde. cis-3-Chloro-2-propene-1-ol + NAD+ <=> cis-3-Chloroallyl aldehyde + NADH + H+ (R05234, EC 1.1.1.1). Catalysed by alcohol dehydrogenase: LT974_00780, LT974_08520.
- cis-3-Chloroallyl aldehyde <=> cis-3-Chloroacrylic acid. cis-3-Chloroallyl aldehyde + H2O <=> cis-3-Chloroacrylic acid + 2 H+ (R05238, EC 1.2.1.3). Catalysed by aldehyde dehydrogenase (NAD+): LT974_04235, LT974_08660, LT974_08835.
- 3-Vinylcatechol <=> 2-Hydroxy-6-oxoocta-2,4,7-trienoate. 3-Vinylcatechol + Oxygen <=> 2-Hydroxy-6-oxoocta-2,4,7-trienoate (R05404, EC 1.13.11.2). Catalysed by catechol 2,3-dioxygenase: LT974_01970.
- Benzoylacetyl-CoA <=> Benzoyl-CoA. Benzoylacetyl-CoA + CoA <=> Benzoyl-CoA + Acetyl-CoA (R05506, EC 2.3.1.16). Catalysed by acetyl-CoA acyltransferase: LT974_13590.
- 3-(3-Hydroxyphenyl)propanoic acid <=> 3-(2,3-Dihydroxyphenyl)propanoate. 3-(3-Hydroxyphenyl)propanoic acid + Oxygen + NADH + H+ <=> 3-(2,3-Dihydroxyphenyl)propanoate + H2O + NAD+ (R06786, EC 1.14.13.127). Catalysed by 3-(3-hydroxy-phenyl)propionate hydroxylase: LT974_08805.
- 4-Chlorocatechol <=> 5-Chloro-2-hydroxymuconic semialdehyde. 4-Chlorocatechol + Oxygen <=> 5-Chloro-2-hydroxymuconic semialdehyde (R05406, EC 1.13.11.2). Catalysed by catechol 2,3-dioxygenase: LT974_01970.
- D-Mannonate <=> 2-Dehydro-3-deoxy-D-gluconate. D-Mannonate <=> 2-Dehydro-3-deoxy-D-gluconate + H2O (R05606, EC 4.2.1.8). Catalysed by mannonate dehydratase: LT974_07785, LT974_07970, LT974_08940, LT974_16165.
- 1-Hydroxymethylnaphthalene <=> 1-Naphthaldehyde. 1-Hydroxymethylnaphthalene + NAD+ <=> 1-Naphthaldehyde + NADH + H+ (R06917, EC 1.1.1.1). Catalysed by alcohol dehydrogenase: LT974_00780, LT974_08520.
- (2-Naphthyl)methanol <=> 2-Naphthaldehyde. (2-Naphthyl)methanol + NAD+ <=> 2-Naphthaldehyde + NADH + H+ (R06927, EC 1.1.1.1). Catalysed by alcohol dehydrogenase: LT974_00780, LT974_08520.
- 2-Phenylacetamide <=> Phenylacetic acid. 2-Phenylacetamide + H2O <=> Phenylacetic acid + Ammonia (R02540, EC 3.5.1.4). Catalysed by amidase: LT974_08175.
- Benzamide <=> Benzoate. Benzamide + H2O <=> Benzoate + Ammonia (R05590, EC 3.5.1.4). Catalysed by amidase: LT974_08175.
- 2,4-Diamino-6-nitrotoluene <=> 2,4-Diamino-6-hydroxylaminotoluene (R08034, EC 1.2.7.1). Catalysed by pyruvate ferredoxin oxidoreductase alpha subunit: LT974_11045; pyruvate ferredoxin oxidoreductase beta subunit: LT974_11050.
- 3,24-Dioxocholest-4-en-26-oyl-CoA <=> 3-Oxochol-4-en-24-oyl-CoA. 3,24-Dioxocholest-4-en-26-oyl-CoA + CoA <=> 3-Oxochol-4-en-24-oyl-CoA + Propanoyl-CoA (R13467, EC 2.3.1.16). Catalysed by acetyl-CoA acyltransferase: LT974_13590.
- 3,22-Dioxochol-4-en-24-oyl-CoA <=> 3-Oxopregnene-20-carboxyl-CoA. 3,22-Dioxochol-4-en-24-oyl-CoA + CoA <=> 3-Oxopregnene-20-carboxyl-CoA + Acetyl-CoA (R13471, EC 2.3.1.16). Catalysed by acetyl-CoA acyltransferase: LT974_13590.
- 3-[(3aS,4S,5R,7aS)-5-Hydroxy-7a-methyl-1-oxooctahydro-1H-inden-4-yl]-3-oxopropanoyl-CoA <=> (3aS,4S,5R,7aS)-5-Hydroxy-7a-methyl-1-oxooctahydro-1H-indene-4-carboxyl-CoA + Acetyl-CoA. 3-[(3aS,4S,5R,7aS)-5-Hydroxy-7a-methyl-1-oxooctahydro-1H-inden-4-yl]-3-oxopropanoyl-CoA + CoA <=> (3aS,4S,5R,7aS)-5-Hydroxy-7a-methyl-1-oxooctahydro-1H-indene-4-carboxyl-CoA + Acetyl-CoA (R13479, EC 2.3.1.16). Catalysed by acetyl-CoA acyltransferase: LT974_13590.
- 9-Carboxy-6-methyl-3,7-dioxononanoyl-CoA <=> 7-Carboxy-4-methyl-5-oxoheptanoyl-CoA. 9-Carboxy-6-methyl-3,7-dioxononanoyl-CoA + CoA <=> 7-Carboxy-4-methyl-5-oxoheptanoyl-CoA + Acetyl-CoA (R13483, EC 2.3.1.16). Catalysed by acetyl-CoA acyltransferase: LT974_13590.

[Other genes on the map]
- LT974_02970: glucose 1-dehydrogenase [K22969; EC 1.1.1.47]
- LT974_08865: cupin domain-containing protein [K26933; EC 4.2.99.25]

This pathway is Microbial metabolism in diverse environments - Halobacterium noricense.
KEGG pathway hno01120

[Modules complete in this genome]
- Pentose phosphate pathway, oxidative phase, glucose-6P => ribulose-5P (M00006)
- F420 biosynthesis, archaea (M00378)
- Assimilatory nitrate reduction, nitrate => ammonia (M00531)
- CAM (Crassulacean acid metabolism), dark (M00168)
